Methane metabolism - Erythrobacter sp. JK5
KEGG pathway eryt00680
Organism: Erythrobacter sp. JK5 (Prokaryotes > Bacteria > Alphaproteobacteria > Erythrobacter)
Genes are placed on KEGG's reference pathway by orthology. The organism may not use every step.
Class: Metabolism > Energy metabolism

Methane is metabolized principally by methanotrophs and methanogens in the global carbon cycle. Methanotrophs consume methane as the only source of carbon, while methanogens produce methane as a metabolic byproduct. Methylotrophs, which are microorganisms that can obtain energy for growth by oxidizing one-carbon compounds, such as methanol and methane, are situated between methanotrophs and methanogens. Methanogens can obtain energy for growth by converting a limited number of substrates to methane under anaerobic conditions. Three types of methanogenic pathways are known: CO2 to methane, methanol to methane, and acetate to methane. Methanogens use 2-mercaptoethanesulfonate (CoM; coenzyme M) as the terminal methyl carrier in methanogenesis and have four enzymes for CoM biosynthesis. Coenzyme B-Coenzyme M heterodisulfide reductase (Hdr), requiring for the final reaction steps of methanogenic pathway, is divided into two types: cytoplasmic HdrABC in most methanogens and membrane-bound HdrED in Methanosarcina species. In methanotrophs and methyltrophs methane is oxidized to form formaldehyde, which is at the diverging point for further oxidation to CO2 for energy source and assimilation for biosynthesis. There are three pathways that convert formaldehyde to C2 or C3 compounds: serine pathway, ribulose monophosphate pathway, and xylulose monophosphate pathway. The first two pathways are found in prokaryotes and the third is found in yeast. As a special case of methylotrophs, various amines can be used as carbon sources in trimethylamine metabolism.

Serine biosynthesis, glycerate-3P => serine (module M00020, complete in this genome):
(1) 3-Phospho-D-glycerate => 3-Phosphonooxypyruvate. 3-Phospho-D-glycerate + NAD+ <=> 3-Phosphonooxypyruvate + NADH + H+ (R01513, EC 1.1.1.95). Catalysed by D-3-phosphoglycerate dehydrogenase / 2-oxoglutarate reductase: serA (KDC96_08615).
(2) 3-Phosphonooxypyruvate => O-Phospho-L-serine. O-Phospho-L-serine + 2-Oxoglutarate <=> 3-Phosphonooxypyruvate + L-Glutamate (R04173, EC 2.6.1.52). Catalysed by phosphoserine aminotransferase: KDC96_08620.
(3) O-Phospho-L-serine => L-Serine. O-Phospho-L-serine + H2O <=> L-Serine + Orthophosphate (R00582, EC 3.1.3.3). Catalysed by phosphoserine phosphatase: serB (KDC96_05510).

Further reactions:
* Glycine => L-Serine. 5,10-Methylenetetrahydrofolate + Glycine + H2O <=> Tetrahydrofolate + L-Serine (R00945, EC 2.1.2.1). Catalysed by glycine hydroxymethyltransferase: KDC96_05390.
* 2-Phospho-D-glycerate <=> Phosphoenolpyruvate. 2-Phospho-D-glycerate <=> Phosphoenolpyruvate + H2O (R00658, EC 4.2.1.11). Catalysed by enolase 1/2/3: eno (KDC96_05300).
* Oxaloacetate => (S)-Malate. (S)-Malate + NAD+ <=> Oxaloacetate + NADH + H+ (R00342, EC 1.1.1.37). Catalysed by malate dehydrogenase: mdh (KDC96_03120).
* Acetate <=> Acetyl-CoA. ATP + Acetate + CoA <=> AMP + Diphosphate + Acetyl-CoA (R00235, EC 6.2.1.1). Catalysed by acetyl-CoA synthetase: acs (KDC96_00820).
* (2R)-3-Sulfolactate => 3-Sulfopyruvate. (2R)-3-Sulfolactate + NAD+ <=> 3-Sulfopyruvate + NADH + H+ (R07136, EC 1.1.1.37). Catalysed by malate dehydrogenase: mdh.
* Glycerone phosphate <=> D-Fructose 1,6-bisphosphate. D-Fructose 1,6-bisphosphate <=> Glycerone phosphate + D-Glyceraldehyde 3-phosphate (R01068, EC 4.1.2.13). Catalysed by fructose-bisphosphate aldolase, class I: KDC96_05775.
* L-Serine => 5,10-Methylenetetrahydromethanopterin. L-Serine + 5,6,7,8-Tetrahydromethanopterin <=> 5,10-Methylenetetrahydromethanopterin + Glycine + H2O (R09099, EC 2.1.2.1). Catalysed by glycine hydroxymethyltransferase: KDC96_05390.
* 2-Phospho-D-glycerate <=> 3-Phospho-D-glycerate (R01518, EC 5.4.2.11). Catalysed by 2,3-bisphosphoglycerate-dependent phosphoglycerate mutase: gpmA (KDC96_13600).
* S-(Hydroxymethyl)glutathione => S-Formylglutathione. S-(Hydroxymethyl)glutathione + NAD+ <=> S-Formylglutathione + NADH + H+ (R06983, EC 1.1.1.284). Catalysed by S-(hydroxymethyl)glutathione dehydrogenase / alcohol dehydrogenase: KDC96_00285, KDC96_01815.

Modules complete in this genome:
* Serine biosynthesis, glycerate-3P => serine (M00020)
